# Cardiolipin Biosynthesis CL(a-13:0/i-16:0/i-22:0/18:2(9Z,11Z))[rac] (SMP0568121)

Organism: Bos taurus
Category: Metabolite Pathway / Metabolic
Propagated by homology from SMP0440186

## Reactions among these elements
1. Dihydroxyacetone phosphate + NADH => Glycerol 3-phosphate + NAD; catalysed by Glycerol-3-phosphate dehydrogenase [NAD(+)], cytoplasmic (GPD1)
2. Anteisotridecanoyl-CoA + Glycerol 3-phosphate => Coenzyme A + LysoPA(a-13:0/0:0); catalysed by Glycerol-3-phosphate acyltransferase
3. LysoPA(a-13:0/0:0) + Isohexadecanoyl-CoA => PA(a-13:0/i-16:0) + Coenzyme A; catalysed by 1-Acyl-sn-glycerol-3-phosphate acyltransferase epsilon
4. Cytidine triphosphate + PA(a-13:0/i-16:0) => Pyrophosphate + CDP-DG(a-13:0/i-16:0); catalysed by Phosphatidate cytidylyltransferase 2
5. CDP-DG(a-13:0/i-16:0) + Glycerol 3-phosphate => PGP(a-13:0/i-16:0) + Cytidine monophosphate; catalysed by CDP-diacylglycerol--glycerol-3-phosphate 3-phosphatidyltransferase, mitochondrial

## Proteins
Glycerol-3-phosphate dehydrogenase [NAD(+)], cytoplasmic (GPD1, Q5EA88); Glycerol-3-phosphate dehydrogenase [NAD(+)], cytoplasmic (GPD1, Q2HJE6); Phosphatidate cytidylyltransferase 2 (CDS2, A0JNC1); CDP-diacylglycerol--glycerol-3-phosphate 3-phosphatidyltransferase, mitochondrial (PGS1, Q2KJ28); Glycerol-3-phosphate acyltransferase; 1-Acyl-sn-glycerol-3-phosphate acyltransferase epsilon; Phosphatidylglycerophosphatase and protein-tyrosine phosphatase 1; Cardiolipin synthase

## Genes in the diagram
GPAM, AGPAT4, PTPMT1, CRLS1

## Metabolites
Anteisotridecanoyl-CoA; CDP-DG(a-13:0/i-16:0); CDP-DG(i-22:0/18:2(9Z,11Z)); Coenzyme A; Cytidine monophosphate; Cytidine triphosphate; Dihydroxyacetone phosphate; Glycerol 3-phosphate; Hydrogen Ion; Isohexadecanoyl-CoA; LysoPA(a-13:0/0:0); NAD; NADH; PA(a-13:0/i-16:0); PG(16:0/16:0); PGP(a-13:0/i-16:0); Phosphate; Pyrophosphate; Water

## Description
Cardiolipin (CL) is an important component of the inner mitochondrial membrane where it constitutes about 20% of the total lipid composition. It is essential for the optimal function of numerous enzymes that are involved in mitochondrial energy metabolism (Wikipedia). Cardiolipin biosynthesis occurs mainly in the mitochondria, but there also exists an alternative synthesis route for CDP-diacylglycerol that takes place in the endoplasmic reticulum. This second route may supplement this pathway. All membrane-localized enzymes are coloured dark green in the image. First, dihydroxyacetone phosphate (or glycerone phosphate) from glycolysis is used by the cytosolic enzyme glycerol-3-phosphate dehydrogenase [NAD(+)] to synthesize sn-glycerol 3-phosphate. Second, the mitochondrial outer membrane enzyme glycerol-3-phosphate acyltransferase esterifies an acyl-group to the sn-1 position of sn-glycerol 3-phosphate to form 1-acyl-sn-glycerol 3-phosphate (lysophosphatidic acid or LPA). Third, the enzyme 1-acyl-sn-glycerol-3-phosphate acyltransferase converts LPA into phosphatidic acid (PA or 1,2-diacyl-sn-glycerol 3-phosphate) by esterifying an acyl-group to the sn-2 position of the glycerol backbone. PA is then transferred to the inner mitochondrial membrane to continue cardiolipin synthesis. Fourth, magnesium-dependent phosphatidate cytidylyltransferase catalyzes the conversion of PA into CDP-diacylglycerol. Fifth, CDP-diacylglycerol--glycerol-3-phosphate 3-phosphatidyltransferase synthesizes phosphatidylglycerophosphate (PGP). Sixth, phosphatidylglycerophosphatase and protein-tyrosine phosphatase dephosphorylates PGP to form phosphatidylglycerol (PG). Last, cardiolipin synthase catalyzes the synthesis of cardiolipin by transferring a phosphatidyl group from a second CDP-diacylglycerol to PG. It requires a divalent metal cation cofactor.

## References
PMID 16305752, PMID 16276094, PMID 19393038